Peptidoglycan biosynthesis in Spiroplasma cantharicola
Subsystem of KBase model GCF_001281045.1, a genome-scale metabolic model of Spiroplasma cantharicola. It holds 3 reactions.
The model file names no subsystems; reactions are grouped by the subsystem or pathway that their identifiers have in BiGG, VMH, KEGG or MetaCyc, so a group may be only a fragment of its pathway.

1. Undecaprenyl-diphosphate phosphohydrolase (rxn03901_c0), EC 3.6.1.27
   H2O + Bactoprenyl diphosphate → Phosphate + 2 H+ + Undecaprenylphosphate  (cytosol)

2. UDP-N-acetylmuramoyl-L-alanyl-gamma-D-glutamyl-meso-2,6-diaminopimeloyl-D-alanyl-D-alanine:undecaprenyl-phosphate phospho-N-acetylmuramoyl-pentapeptide-transferase (rxn03904_c0), EC 2.7.8.13
   Undecaprenylphosphate + UDP-N-acetylmuramoyl-L-alanyl-D-glutamyl-6-carboxy-L-lysyl-D-alanyl- D-alanine → UMP + Undecaprenyl-diphospho-N-acetylmuramoyl-L-alanyl-D-glutamyl-meso-2-6-diaminopimeloyl-D-alanyl-D-alanine  (cytosol)

3. UDP-N-acetyl-D-glucosamine:undecaprenyl-diphospho-N-acetylmuramoyl-L-alanyl-gamma-D-glutamyl-meso-2,6-diaminopimeloyl-D-alanyl-D-alanine 4-beta-N-acetylglucosaminlytransferase (rxn03408_c0), EC 2.4.1.227
   UDP-N-acetylglucosamine + Undecaprenyl-diphospho-N-acetylmuramoyl-L-alanyl-D-glutamyl-meso-2-6-diaminopimeloyl-D-alanyl-D-alanine → UDP + Undecaprenyl-diphospho-N-acetylmuramoyl--N-acetylglucosamine-L-ala-D-glu-meso-2-6-diaminopimeloyl-D-ala-D-ala  (cytosol)